Gut microbiome atlas model msp_0897: Exchange and demand reactions
Organism: Candidatus Gastranaerophilales sp3 (metagenomic species pangenome msp_0897)
118 reactions.

Boundary reactions, boundary, both ways: Cl-; Cu2+; Mg; Ca2+; H2O; H2; Fe2+; fe3; L-Alanine; L-Arginine; L-Asparagine; L-Aspartate; L-Cysteine; L-Glutamate; L-Glutamine; L-Histidine; L-Isoleucine; L-Leucine; L-Lysine; L-Methionine; L-Phenylalanine; L-Threonine; L-Tryptophan; L-Tyrosine; L-Valine; Glycine; L-Proline; Mn2+; Co2+; Folate; H+; Zn2+; L-Serine.

Boundary reactions, boundary, closed by default: Sulfate; NH3; O2; H2S; Amylotriose; BIOT; Cytidine; Cytosine; D-Alanine; Deoxyguanosine; Deoxyinosine; Deoxyuridine; D-Serine; Glycerol; GSH; Guanine; Homocysteine; L-Inositol; Ornithine; PPi; XAN; (R)-3-Hydroxybutanoate; 5'-Deoxyadenosine; Calomide; Cbl; Cys-Gly; Maltohexaose; Methanol; N-Acetyl-D-glucosamine; Putrescine; Sorbitol; Spermidine; Thiamin; TRHL; Oxidized glutathione; Adenine; Nicotinamide; D-Glutamate; N-Acetyl-D-mannosamine; Siroheme; Menaquinone 7; 2-Demethylmenaquinone 8; Menaquinone 8; Ubiquinone-8; ABEE; Neu5Ac; Nicotinamide ribonucleotide; 1,2-Diacyl-sn-glycerol dioctadecanoyl; Amylose; H2O2; Sulfite.

Boundary reactions, boundary, leaves the system: Biomass; Butyrate; D-Lactate; Ethanol; Formate; L-Lactate; CO2; Acetate; Acetaldehyde; Choline; Acetoacetate; Fumarate; Isovaleric acid.

Boundary reactions, boundary, enters the system: Phosphate; D-Glucose; Adenosine; AMP; Deoxyadenosine; Deoxycytidine; D-Ribose; Heme; HYXN; Inosine; Maltose; Niacin; Riboflavin; Sucrose; Thyminose; Uracil; Uridine; PAN; D-Fructose; D-Mannose; Starch.